A KEGG organism pathway
Organism: Arthrobacter sp. U41 (Prokaryotes > Bacteria > Actinomycetota > Arthrobacter)
The steps and any description are KEGG's general ones. This genome's genes are matched to them by orthology.

[Genes]
ASPU41_00765: preprotein translocase subunit SecY [K03076]
ASPU41_00950: preprotein translocase subunit SecE [K03073]
ASPU41_15500: preprotein translocase subunit SecG [K03075]
ASPU41_17110: protein-export membrane protein SecD [K03072]
ASPU41_17105: protein-export membrane protein SecF [K03074]
ASPU41_17115: preprotein translocase subunit YajC [K03210]
ASPU41_05680: membrane protein insertase YidC [K03217]
ASPU41_19100: membrane protein insertase YidC [K03217]
ASPU41_19510: preprotein translocase subunit SecA [K03070; EC 7.4.2.8]
ASPU41_18275: signal recognition particle protein [K03106; EC 3.6.5.4]
ffs (ASPU41_08440): signal recognition particle sRNA small type [K01983]
ASPU41_18300: signal recognition particle-docking protein FtsY [K03110]
ASPU41_15990: preprotein translocase subunit TatA [K03116]
ASPU41_19905: preprotein translocase subunit TatA [K03117]
ASPU41_15995: twin arginine-targeting protein translocase TatC [K03118]
ASPU41_02000: signal peptidase I [K03100; EC 3.4.21.89]
ASPU41_18210: signal peptidase I [K03100; EC 3.4.21.89]
ASPU41_18215: signal peptidase I [K03100; EC 3.4.21.89]
ASPU41_13210: signal peptidase II [K03101; EC 3.4.23.36]

Name of this pathway: Protein export - Arthrobacter sp. U41
KEGG pathway aru03060
Class: Genetic Information Processing > Folding, sorting and degradation
